Pathway: Metabolic pathways - Singulisphaera photorubra (part 1 of 3)
KEGG pathway sing01100
Organism: Singulisphaera photorubra (Prokaryotes > Bacteria > Planctomycetota > Singulisphaera)
The steps and any description are KEGG's general ones. This genome's genes are matched to them by orthology.
Only part of this genome's gene assignments is listed here.
Class: Pathway map

Fatty acid biosynthesis, elongation (module M00083, complete in this genome)
1. Acetyl-[acyl-carrier protein] + Malonyl-[acyl-carrier protein] <=> Acetoacetyl-[acp]. Acetyl-[acyl-carrier protein] + Malonyl-[acyl-carrier protein] <=> Acetoacetyl-[acp] + CO2 + Acyl-carrier protein (R04355, EC 2.3.1.179). Catalysed by 3-oxoacyl-[acyl-carrier-protein] synthase II: V5E97_36540, fabF (V5E97_38500).
2. Acetoacetyl-[acp] <=> (3R)-3-Hydroxybutanoyl-[acyl-carrier protein]. Reaction R04533.
3. (3R)-3-Hydroxybutanoyl-[acyl-carrier protein] <=> But-2-enoyl-[acyl-carrier protein]. (3R)-3-Hydroxybutanoyl-[acyl-carrier protein] <=> But-2-enoyl-[acyl-carrier protein] + H2O (R04428, EC 4.2.1.59). Catalysed by 3-hydroxyacyl-[acyl-carrier-protein] dehydratase: V5E97_34400.
4. But-2-enoyl-[acyl-carrier protein] <=> Butyryl-[acp]. Reaction R04429 or R04430.
5. Butyryl-[acp] + Malonyl-[acyl-carrier protein] <=> 3-Oxohexanoyl-[acp]. Butyryl-[acp] + Malonyl-[acyl-carrier protein] <=> 3-Oxohexanoyl-[acp] + CO2 + Acyl-carrier protein (R04952, EC 2.3.1.179). Catalysed by 3-oxoacyl-[acyl-carrier-protein] synthase II: V5E97_36540, fabF.
6. 3-Oxohexanoyl-[acp] <=> (3R)-3-Hydroxyhexanoyl-[acyl-carrier protein]. Reaction R04953.
7. (3R)-3-Hydroxyhexanoyl-[acyl-carrier protein] <=> trans-Hex-2-enoyl-[acp]. (3R)-3-Hydroxyhexanoyl-[acyl-carrier protein] <=> trans-Hex-2-enoyl-[acp] + H2O (R04954, EC 4.2.1.59). Catalysed by 3-hydroxyacyl-[acyl-carrier-protein] dehydratase: V5E97_34400.
8. trans-Hex-2-enoyl-[acp] <=> Hexanoyl-[acp]. Reaction R04955 or R04956.
9. Hexanoyl-[acp] + Malonyl-[acyl-carrier protein] <=> 3-Oxooctanoyl-[acp]. Hexanoyl-[acp] + Malonyl-[acyl-carrier protein] <=> 3-Oxooctanoyl-[acp] + CO2 + Acyl-carrier protein (R04957, EC 2.3.1.179). Catalysed by 3-oxoacyl-[acyl-carrier-protein] synthase II: V5E97_36540, fabF.
10. 3-Oxooctanoyl-[acp] <=> (3R)-3-Hydroxyoctanoyl-[acyl-carrier protein]. Reaction R04536.
11. (3R)-3-Hydroxyoctanoyl-[acyl-carrier protein] <=> trans-Oct-2-enoyl-[acp]. (3R)-3-Hydroxyoctanoyl-[acyl-carrier protein] <=> trans-Oct-2-enoyl-[acp] + H2O (R04537, EC 4.2.1.59). Catalysed by 3-hydroxyacyl-[acyl-carrier-protein] dehydratase: V5E97_34400.
12. trans-Oct-2-enoyl-[acp] <=> Octanoyl-[acp]. Reaction R04958 or R04959.
13. Octanoyl-[acp] + Malonyl-[acyl-carrier protein] <=> 3-Oxodecanoyl-[acp]. Octanoyl-[acp] + Malonyl-[acyl-carrier protein] <=> 3-Oxodecanoyl-[acp] + CO2 + Acyl-carrier protein (R04960, EC 2.3.1.179). Catalysed by 3-oxoacyl-[acyl-carrier-protein] synthase II: V5E97_36540, fabF.
14. 3-Oxodecanoyl-[acp] <=> (3R)-3-Hydroxydecanoyl-[acyl-carrier protein]. Reaction R04534.
15. (3R)-3-Hydroxydecanoyl-[acyl-carrier protein] <=> trans-Dec-2-enoyl-[acp]. (3R)-3-Hydroxydecanoyl-[acyl-carrier protein] <=> trans-Dec-2-enoyl-[acp] + H2O (R04535, EC 4.2.1.59). Catalysed by 3-hydroxyacyl-[acyl-carrier-protein] dehydratase: V5E97_34400.
16. trans-Dec-2-enoyl-[acp] <=> Decanoyl-[acp]. Reaction R04961 or R04962.
17. Decanoyl-[acp] + Malonyl-[acyl-carrier protein] <=> 3-Oxododecanoyl-[acp]. Decanoyl-[acp] + Malonyl-[acyl-carrier protein] <=> 3-Oxododecanoyl-[acp] + CO2 + Acyl-carrier protein (R04963, EC 2.3.1.179). Catalysed by 3-oxoacyl-[acyl-carrier-protein] synthase II: V5E97_36540, fabF.
18. 3-Oxododecanoyl-[acp] <=> (3R)-3-Hydroxydodecanoyl-[acyl-carrier protein]. Reaction R04964.
19. (3R)-3-Hydroxydodecanoyl-[acyl-carrier protein] <=> trans-Dodec-2-enoyl-[acp]. (3R)-3-Hydroxydodecanoyl-[acyl-carrier protein] <=> trans-Dodec-2-enoyl-[acp] + H2O (R04965, EC 4.2.1.59). Catalysed by 3-hydroxyacyl-[acyl-carrier-protein] dehydratase: V5E97_34400.
20. trans-Dodec-2-enoyl-[acp] <=> Dodecanoyl-[acyl-carrier protein]. Reaction R04724 or R04725.
21. Dodecanoyl-[acyl-carrier protein] + Malonyl-[acyl-carrier protein] <=> 3-Oxotetradecanoyl-[acp]. Dodecanoyl-[acyl-carrier protein] + Malonyl-[acyl-carrier protein] <=> 3-Oxotetradecanoyl-[acp] + CO2 + Acyl-carrier protein (R04726, EC 2.3.1.179). Catalysed by 3-oxoacyl-[acyl-carrier-protein] synthase II: V5E97_36540, fabF.
22. 3-Oxotetradecanoyl-[acp] <=> (3R)-3-Hydroxytetradecanoyl-[acyl-carrier protein]. Reaction R04566.
23. (3R)-3-Hydroxytetradecanoyl-[acyl-carrier protein] <=> trans-Tetradec-2-enoyl-[acp]. (3R)-3-Hydroxytetradecanoyl-[acyl-carrier protein] <=> trans-Tetradec-2-enoyl-[acp] + H2O (R04568, EC 4.2.1.59). Catalysed by 3-hydroxyacyl-[acyl-carrier-protein] dehydratase: V5E97_34400.
24. trans-Tetradec-2-enoyl-[acp] <=> Tetradecanoyl-[acp]. Reaction R04966 or R04967.
25. Tetradecanoyl-[acp] + Malonyl-[acyl-carrier protein] <=> 3-Oxohexadecanoyl-[acp]. Tetradecanoyl-[acp] + Malonyl-[acyl-carrier protein] <=> 3-Oxohexadecanoyl-[acp] + CO2 + Acyl-carrier protein (R04968, EC 2.3.1.179). Catalysed by 3-oxoacyl-[acyl-carrier-protein] synthase II: V5E97_36540, fabF.
26. 3-Oxohexadecanoyl-[acp] <=> (3R)-3-Hydroxypalmitoyl-[acyl-carrier protein]. Reaction R04543.
27. (3R)-3-Hydroxypalmitoyl-[acyl-carrier protein] <=> trans-Hexadec-2-enoyl-[acp]. (3R)-3-Hydroxypalmitoyl-[acyl-carrier protein] <=> trans-Hexadec-2-enoyl-[acp] + H2O (R04544, EC 4.2.1.59). Catalysed by 3-hydroxyacyl-[acyl-carrier-protein] dehydratase: V5E97_34400.
28. trans-Hexadec-2-enoyl-[acp] <=> Hexadecanoyl-[acp]. Reaction R04969 or R04970.

Valine/isoleucine biosynthesis, pyruvate => valine / 2-oxobutanoate => isoleucine (module M00019, complete in this genome)
1. Pyruvate <=> (S)-2-Acetolactate. (S)-2-Acetolactate + CO2 <=> 2 Pyruvate (R00226, EC 2.2.1.6). Catalysed by acetolactate synthase I/III small subunit: ilvN (V5E97_12475).
2. (S)-2-Acetolactate <=> 3-Hydroxy-3-methyl-2-oxobutanoic acid (R05071, EC 1.1.1.86). Catalysed by ketol-acid reductoisomerase: ilvC (V5E97_12470).
3. 3-Hydroxy-3-methyl-2-oxobutanoic acid => (R)-2,3-Dihydroxy-3-methylbutanoate. (R)-2,3-Dihydroxy-3-methylbutanoate + NADP+ <=> 3-Hydroxy-3-methyl-2-oxobutanoic acid + NADPH + H+ (R04440, EC 1.1.1.86). Catalysed by ketol-acid reductoisomerase: ilvC.
  Alternative to steps 2-3: (S)-2-Acetolactate => (R)-2,3-Dihydroxy-3-methylbutanoate. (R)-2,3-Dihydroxy-3-methylbutanoate + NADP+ <=> (S)-2-Acetolactate + NADPH + H+ (R04439, EC 1.1.1.86). Catalysed by ketol-acid reductoisomerase: ilvC.
4. (R)-2,3-Dihydroxy-3-methylbutanoate <=> 3-Methyl-2-oxobutanoic acid. (R)-2,3-Dihydroxy-3-methylbutanoate <=> 3-Methyl-2-oxobutanoic acid + H2O (R04441, EC 4.2.1.9). Catalysed by dihydroxy-acid dehydratase: ilvD (V5E97_18675).
5. 3-Methyl-2-oxobutanoic acid <=> L-Valine. Reaction R01214.
6. New starting compound: 2-Oxobutanoate <=> (S)-2-Aceto-2-hydroxybutanoate. Pyruvate + 2-Oxobutanoate <=> (S)-2-Aceto-2-hydroxybutanoate + CO2 (R08648, EC 2.2.1.6). Catalysed by acetolactate synthase I/III small subunit: ilvN.
7. (S)-2-Aceto-2-hydroxybutanoate <=> (R)-3-Hydroxy-3-methyl-2-oxopentanoate (R05069, EC 1.1.1.86). Catalysed by ketol-acid reductoisomerase: ilvC.
8. (R)-3-Hydroxy-3-methyl-2-oxopentanoate => (R)-2,3-Dihydroxy-3-methylpentanoate. (R)-2,3-Dihydroxy-3-methylpentanoate + NADP+ <=> (R)-3-Hydroxy-3-methyl-2-oxopentanoate + NADPH + H+ (R05068, EC 1.1.1.86). Catalysed by ketol-acid reductoisomerase: ilvC.
9. (R)-2,3-Dihydroxy-3-methylpentanoate <=> (S)-3-Methyl-2-oxopentanoic acid. (R)-2,3-Dihydroxy-3-methylpentanoate <=> (S)-3-Methyl-2-oxopentanoic acid + H2O (R05070, EC 4.2.1.9). Catalysed by dihydroxy-acid dehydratase: ilvD.
10. (S)-3-Methyl-2-oxopentanoic acid <=> L-Isoleucine. Reaction R02199.

Heme biosynthesis, plants and bacteria, glutamate => heme (module M00121, complete in this genome)
1. L-Glutamate <=> L-Glutamyl-tRNA(Glu). tRNA(Glu) + L-Glutamate + ATP <=> L-Glutamyl-tRNA(Glu) + Diphosphate + AMP (R05578, EC 6.1.1.17). Catalysed by glutamyl-tRNA synthetase: gltX (V5E97_17670), gluQRS (V5E97_39465).
2. L-Glutamyl-tRNA(Glu) <=> (S)-4-Amino-5-oxopentanoate. L-Glutamyl-tRNA(Glu) + NADPH + H+ <=> (S)-4-Amino-5-oxopentanoate + tRNA(Glu) + NADP+ (R04109, EC 1.2.1.70). Catalysed by glutamyl-tRNA reductase: hemA (V5E97_04640).
3. (S)-4-Amino-5-oxopentanoate <=> 5-Aminolevulinate. Reaction R02272.
4. 5-Aminolevulinate <=> Porphobilinogen. 2 5-Aminolevulinate <=> Porphobilinogen + 2 H2O (R00036, EC 4.2.1.24). Catalysed by porphobilinogen synthase: hemB (V5E97_20875).
5. Porphobilinogen <=> Hydroxymethylbilane. 4 Porphobilinogen + H2O <=> Hydroxymethylbilane + 4 Ammonia (R00084, EC 2.5.1.61). Catalysed by hydroxymethylbilane synthase: hemC (V5E97_26015).
6. Hydroxymethylbilane <=> Uroporphyrinogen III. Hydroxymethylbilane <=> Uroporphyrinogen III + H2O (R03165, EC 4.2.1.75). Catalysed by uroporphyrinogen III methyltransferase / synthase: cobA (V5E97_18085).
7. Uroporphyrinogen III <=> Coproporphyrinogen III. Uroporphyrinogen III <=> Coproporphyrinogen III + 4 CO2 (R03197, EC 4.1.1.37). Catalysed by uroporphyrinogen decarboxylase: hemE (V5E97_36075).
8. Coproporphyrinogen III <=> Protoporphyrinogen IX. Reaction R03220 or R06895.
9. Protoporphyrinogen IX <=> Protoporphyrin. Protoporphyrinogen IX + 3 Oxygen <=> Protoporphyrin + 3 Hydrogen peroxide (R03222, EC 1.3.3.4). Catalysed by protoporphyrinogen/coproporphyrinogen III oxidase: hemG (V5E97_34085).
10. Protoporphyrin <=> Heme. Protoporphyrin + Fe2+ <=> Heme + 2 H+ (R00310, EC 4.98.1.1). Catalysed by protoporphyrin/coproporphyrin ferrochelatase: hemH (V5E97_34080).

De novo purine biosynthesis, PRPP + glutamine => IMP (module M00048, complete in this genome)
1. 5-Phospho-alpha-D-ribose 1-diphosphate + L-Glutamine <=> 5-Phosphoribosylamine. Reaction R01072.
2. 5-Phosphoribosylamine <=> 5'-Phosphoribosylglycinamide. Reaction R04144.
3. 5'-Phosphoribosylglycinamide <=> 5'-Phosphoribosyl-N-formylglycinamide. 10-Formyltetrahydrofolate + 5'-Phosphoribosylglycinamide <=> Tetrahydrofolate + 5'-Phosphoribosyl-N-formylglycinamide (R04325, EC 2.1.2.2). Catalysed by phosphoribosylglycinamide formyltransferase 1: purN (V5E97_36190).
4. 5'-Phosphoribosyl-N-formylglycinamide <=> 2-(Formamido)-N1-(5'-phosphoribosyl)acetamidine. ATP + 5'-Phosphoribosyl-N-formylglycinamide + L-Glutamine + H2O <=> ADP + Orthophosphate + 2-(Formamido)-N1-(5'-phosphoribosyl)acetamidine + L-Glutamate (R04463, EC 6.3.5.3). Catalysed by phosphoribosylformylglycinamidine synthase subunit PurQ / glutaminase: purQ (V5E97_15065).
5. 2-(Formamido)-N1-(5'-phosphoribosyl)acetamidine <=> Aminoimidazole ribotide. ATP + 2-(Formamido)-N1-(5'-phosphoribosyl)acetamidine <=> ADP + Orthophosphate + Aminoimidazole ribotide (R04208, EC 6.3.3.1). Catalysed by phosphoribosylformylglycinamidine cyclo-ligase: purM (V5E97_20455).
6. Aminoimidazole ribotide <=> 5-Carboxyamino-1-(5-phospho-D-ribosyl)imidazole. Reaction R07404.
7. 5-Carboxyamino-1-(5-phospho-D-ribosyl)imidazole <=> 1-(5-Phospho-D-ribosyl)-5-amino-4-imidazolecarboxylate. Reaction R07405.
8. 1-(5-Phospho-D-ribosyl)-5-amino-4-imidazolecarboxylate <=> 1-(5'-Phosphoribosyl)-5-amino-4-(N-succinocarboxamide)-imidazole. Reaction R04591.
9. 1-(5'-Phosphoribosyl)-5-amino-4-(N-succinocarboxamide)-imidazole <=> 1-(5'-Phosphoribosyl)-5-amino-4-imidazolecarboxamide. 1-(5'-Phosphoribosyl)-5-amino-4-(N-succinocarboxamide)-imidazole <=> Fumarate + 1-(5'-Phosphoribosyl)-5-amino-4-imidazolecarboxamide (R04559, EC 4.3.2.2). Catalysed by adenylosuccinate lyase: purB (V5E97_14095).
10. 1-(5'-Phosphoribosyl)-5-amino-4-imidazolecarboxamide <=> 1-(5'-Phosphoribosyl)-5-formamido-4-imidazolecarboxamide. 10-Formyltetrahydrofolate + 1-(5'-Phosphoribosyl)-5-amino-4-imidazolecarboxamide <=> Tetrahydrofolate + 1-(5'-Phosphoribosyl)-5-formamido-4-imidazolecarboxamide (R04560, EC 2.1.2.3). Catalysed by phosphoribosylaminoimidazolecarboxamide formyltransferase / IMP cyclohydrolase: purH (V5E97_21330).
11. 1-(5'-Phosphoribosyl)-5-formamido-4-imidazolecarboxamide <=> IMP. IMP + H2O <=> 1-(5'-Phosphoribosyl)-5-formamido-4-imidazolecarboxamide (R01127, EC 3.5.4.10). Catalysed by phosphoribosylaminoimidazolecarboxamide formyltransferase / IMP cyclohydrolase: purH.

Lysine biosynthesis, DAP aminotransferase pathway, aspartate => lysine (module M00527, complete in this genome)
1. L-Aspartate <=> 4-Phospho-L-aspartate. ATP + L-Aspartate <=> ADP + 4-Phospho-L-aspartate (R00480, EC 2.7.2.4). Catalysed by aspartate kinase: V5E97_17500.
2. 4-Phospho-L-aspartate <=> L-Aspartate 4-semialdehyde. Reaction R02291.
3. L-Aspartate 4-semialdehyde <=> (2S,4S)-4-Hydroxy-2,3,4,5-tetrahydrodipicolinate. Reaction R10147.
4. (2S,4S)-4-Hydroxy-2,3,4,5-tetrahydrodipicolinate <=> 2,3,4,5-Tetrahydrodipicolinate. 2,3,4,5-Tetrahydrodipicolinate + NAD+ + H2O <=> (2S,4S)-4-Hydroxy-2,3,4,5-tetrahydrodipicolinate + NADH + H+ (R04198, EC 1.17.1.8). Catalysed by 4-hydroxy-tetrahydrodipicolinate reductase: dapB (V5E97_11760). Alternatively: 2,3,4,5-Tetrahydrodipicolinate + NADP+ + H2O <=> (2S,4S)-4-Hydroxy-2,3,4,5-tetrahydrodipicolinate + NADPH + H+ (R04199, EC 1.17.1.8). Catalysed by 4-hydroxy-tetrahydrodipicolinate reductase: dapB.
5. 2,3,4,5-Tetrahydrodipicolinate <=> LL-2,6-Diaminoheptanedioate. Reaction R07613.
6. LL-2,6-Diaminoheptanedioate <=> meso-2,6-Diaminoheptanedioate (R02735, EC 5.1.1.7). Catalysed by diaminopimelate epimerase: dapF (V5E97_29950).
7. meso-2,6-Diaminoheptanedioate <=> L-Lysine. meso-2,6-Diaminoheptanedioate <=> L-Lysine + CO2 (R00451, EC 4.1.1.20). Catalysed by diaminopimelate decarboxylase: lysA (V5E97_17980).

Glycolysis, core module involving three-carbon compounds (module M00002, complete in this genome)
1. Glycerone phosphate <=> D-Glyceraldehyde 3-phosphate. D-Glyceraldehyde 3-phosphate <=> Glycerone phosphate (R01015, EC 5.3.1.1). Catalysed by triosephosphate isomerase (TIM): tpiA (V5E97_37955).
2. D-Glyceraldehyde 3-phosphate <=> 3-Phospho-D-glyceroyl phosphate. D-Glyceraldehyde 3-phosphate + Orthophosphate + NAD+ <=> 3-Phospho-D-glyceroyl phosphate + NADH + H+ (R01061, EC 1.2.1.12). Catalysed by glyceraldehyde 3-phosphate dehydrogenase (phosphorylating): gap (V5E97_29475).
3. 3-Phospho-D-glyceroyl phosphate <=> 3-Phospho-D-glycerate. Reaction R01512.
4. 3-Phospho-D-glycerate <=> 2-Phospho-D-glycerate. 2-Phospho-D-glycerate <=> 3-Phospho-D-glycerate (R01518, EC 5.4.2.12). Catalysed by 2,3-bisphosphoglycerate-independent phosphoglycerate mutase: V5E97_17505, V5E97_38240.
5. 2-Phospho-D-glycerate <=> Phosphoenolpyruvate. 2-Phospho-D-glycerate <=> Phosphoenolpyruvate + H2O (R00658, EC 4.2.1.11). Catalysed by enolase 1/2/3: eno (V5E97_07085), eno (V5E97_07990).
6. Phosphoenolpyruvate <=> Pyruvate. ATP + Pyruvate <=> ADP + Phosphoenolpyruvate (R00200, EC 2.7.1.40). Catalysed by pyruvate kinase: pyk (V5E97_07810).

Biotin biosynthesis, pimeloyl-ACP/CoA => biotin (module M00123, complete in this genome)
1. Pimeloyl-[acyl-carrier protein] <=> 8-Amino-7-oxononanoate. Pimeloyl-[acyl-carrier protein] + L-Alanine <=> 8-Amino-7-oxononanoate + Acyl-carrier protein + CO2 (R10124, EC 2.3.1.47). Catalysed by 8-amino-7-oxononanoate synthase: bioF (V5E97_19835).
2. New starting compound: Pimeloyl-CoA <=> 8-Amino-7-oxononanoate. Pimeloyl-CoA + L-Alanine <=> 8-Amino-7-oxononanoate + CoA + CO2 (R03210, EC 2.3.1.47). Catalysed by 8-amino-7-oxononanoate synthase: bioF.
3. 8-Amino-7-oxononanoate <=> 7,8-Diaminononanoate. S-Adenosyl-L-methionine + 8-Amino-7-oxononanoate <=> S-Adenosyl-4-methylthio-2-oxobutanoate + 7,8-Diaminononanoate (R03231, EC 2.6.1.62). Catalysed by adenosylmethionine---8-amino-7-oxononanoate aminotransferase: bioA (V5E97_20655).
4. 7,8-Diaminononanoate <=> Dethiobiotin. ATP + 7,8-Diaminononanoate + CO2 <=> ADP + Orthophosphate + Dethiobiotin (R03182, EC 6.3.3.3). Catalysed by dethiobiotin synthetase: bioD (V5E97_20650).
5. Dethiobiotin <=> Biotin. Dethiobiotin + Sulfur donor + 2 S-Adenosyl-L-methionine + 2 e- + 2 H+ <=> Biotin + 2 L-Methionine + 2 5'-Deoxyadenosine (R01078, EC 2.8.1.6). Catalysed by biotin synthase: bioB (V5E97_19825).

PreQ1 biosynthesis, GTP => 7-Aminomethyl-7-deazaguanine (module M00988, complete in this genome)
1. GTP <=> Formamidopyrimidine nucleoside triphosphate. GTP + H2O <=> Formamidopyrimidine nucleoside triphosphate (R00428, EC 3.5.4.16). Catalysed by GTP cyclohydrolase IA: folE (V5E97_30695).
2. Formamidopyrimidine nucleoside triphosphate <=> 2,5-Diaminopyrimidine nucleoside triphosphate. Formamidopyrimidine nucleoside triphosphate + H2O <=> 2,5-Diaminopyrimidine nucleoside triphosphate + Formate (R05046, EC 3.5.4.16). Catalysed by GTP cyclohydrolase IA: folE.
3. 2,5-Diaminopyrimidine nucleoside triphosphate <=> 2,5-Diamino-6-(5'-triphosphoryl-3',4'-trihydroxy-2'-oxopentyl)-amino-4-oxopyrimidine (R05048, EC 3.5.4.16). Catalysed by GTP cyclohydrolase IA: folE.
4. 2,5-Diamino-6-(5'-triphosphoryl-3',4'-trihydroxy-2'-oxopentyl)-amino-4-oxopyrimidine <=> 7,8-Dihydroneopterin 3'-triphosphate. 7,8-Dihydroneopterin 3'-triphosphate + H2O <=> 2,5-Diamino-6-(5'-triphosphoryl-3',4'-trihydroxy-2'-oxopentyl)-amino-4-oxopyrimidine (R04639, EC 3.5.4.16). Catalysed by GTP cyclohydrolase IA: folE.
5. 7,8-Dihydroneopterin 3'-triphosphate <=> 6-Carboxy-5,6,7,8-tetrahydropterin. Reaction R09959.
6. 6-Carboxy-5,6,7,8-tetrahydropterin <=> 7-Carboxy-7-carbaguanine. Reaction R10002.
7. 7-Carboxy-7-carbaguanine <=> 7-Cyano-7-carbaguanine. Reaction R09978.
8. 7-Cyano-7-carbaguanine <=> 7-Aminomethyl-7-carbaguanine. 7-Aminomethyl-7-carbaguanine + 2 NADP+ <=> 7-Cyano-7-carbaguanine + 2 NADPH + 2 H+ (R07605, EC 1.7.1.13). Catalysed by 7-cyano-7-deazaguanine reductase: queF (V5E97_20665).

Pentose phosphate pathway, non-oxidative phase, fructose-6P => ribose-5P (module M00007, complete in this genome)
1. D-Fructose 6-phosphate + D-Glyceraldehyde 3-phosphate <=> D-Erythrose 4-phosphate + D-Xylulose 5-phosphate (R01067, EC 2.2.1.1). Catalysed by transketolase: V5E97_28645.
2. D-Erythrose 4-phosphate + D-Fructose 6-phosphate <=> Sedoheptulose 7-phosphate + D-Glyceraldehyde 3-phosphate. Sedoheptulose 7-phosphate + D-Glyceraldehyde 3-phosphate <=> D-Erythrose 4-phosphate + D-Fructose 6-phosphate (R08575, EC 2.2.1.2). Catalysed by transaldolase: tal (V5E97_00820).
3. Sedoheptulose 7-phosphate + D-Glyceraldehyde 3-phosphate <=> D-Ribose 5-phosphate + D-Xylulose 5-phosphate (R01641, EC 2.2.1.1). Catalysed by transketolase: V5E97_28645.
4. D-Xylulose 5-phosphate <=> D-Ribulose 5-phosphate. Reaction R01529.
5. D-Ribulose 5-phosphate <=> D-Ribose 5-phosphate. D-Ribose 5-phosphate <=> D-Ribulose 5-phosphate (R01056, EC 5.3.1.6). Catalysed by ribose 5-phosphate isomerase A: rpiA (V5E97_36770).

Lipoic acid biosynthesis, plants and bacteria, octanoyl-ACP => dihydrolipoyl-E2/H (module M00881, complete in this genome)
1. Octanoyl-[acp] <=> [Lipoyl-carrier protein E2]-N6-octanoyl-L-lysine. Octanoyl-[acp] + Lipoyl-carrier protein E2 <=> [Lipoyl-carrier protein E2]-N6-octanoyl-L-lysine + Acyl-carrier protein (R12427, EC 2.3.1.181). Catalysed by lipoyl(octanoyl) transferase: lipB (V5E97_26105).
2. [Lipoyl-carrier protein E2]-N6-octanoyl-L-lysine <=> Enzyme N6-(dihydrolipoyl)lysine. [Lipoyl-carrier protein E2]-N6-octanoyl-L-lysine + [Fe-S] cluster scaffold protein carrying a [4Fe-4S]2+ cluster + 2 S-Adenosyl-L-methionine + 2 Reduced [2Fe-2S] ferredoxin + 8 H+ <=> Enzyme N6-(dihydrolipoyl)lysine + [Fe-S] cluster scaffold protein + 2 Hydrogen sulfide + 4 Fe2+ + 2 L-Methionine + 2 5'-Deoxyadenosine + 2 Oxidized [2Fe-2S] ferredoxin (R12423, EC 2.8.1.8). Catalysed by lipoyl synthase: lipA (V5E97_26110).
3. From the substrate of step 1: Octanoyl-[acp] <=> [Glycine cleavage system H]-N6-octanoyl-L-lysine. Octanoyl-[acp] + Glycine cleavage system H <=> [Glycine cleavage system H]-N6-octanoyl-L-lysine + Acyl-carrier protein (R12428, EC 2.3.1.181). Catalysed by lipoyl(octanoyl) transferase: lipB.
4. [Glycine cleavage system H]-N6-octanoyl-L-lysine <=> Dihydrolipoylprotein. [Glycine cleavage system H]-N6-octanoyl-L-lysine + [Fe-S] cluster scaffold protein carrying a [4Fe-4S]2+ cluster + 2 S-Adenosyl-L-methionine + 2 Reduced [2Fe-2S] ferredoxin + 8 H+ <=> Dihydrolipoylprotein + [Fe-S] cluster scaffold protein + 2 Hydrogen sulfide + 4 Fe2+ + 2 L-Methionine + 2 5'-Deoxyadenosine + 2 Oxidized [2Fe-2S] ferredoxin (R12424, EC 2.8.1.8). Catalysed by lipoyl synthase: lipA.

Ornithine-ammonia cycle (module M00978, complete in this genome)
1. Ammonia <=> L-Glutamine. Reaction R00253.
2. L-Glutamine <=> Carbamoyl phosphate. 2 ATP + L-Glutamine + HCO3- + H2O <=> 2 ADP + Orthophosphate + L-Glutamate + Carbamoyl phosphate (R00575, EC 6.3.5.5). Catalysed by carbamoyl-phosphate synthase large subunit: carB (V5E97_04705); carbamoyl-phosphate synthase small subunit: carA (V5E97_21675).
3. Carbamoyl phosphate <=> L-Citrulline. Carbamoyl phosphate + L-Ornithine <=> Orthophosphate + L-Citrulline (R01398, EC 2.1.3.3). Catalysed by ornithine carbamoyltransferase: argF (V5E97_32570).
4. L-Citrulline <=> N-(L-Arginino)succinate. Reaction R01954.
5. N-(L-Arginino)succinate <=> L-Arginine. N-(L-Arginino)succinate <=> Fumarate + L-Arginine (R01086, EC 4.3.2.1). Catalysed by argininosuccinate lyase: argH (V5E97_04905).
6. L-Arginine <=> CO2 + Ammonia. Reaction R13308.

Adenine ribonucleotide biosynthesis, IMP => ADP,ATP (module M00049, complete in this genome)
1. IMP <=> N6-(1,2-Dicarboxyethyl)-AMP. Reaction R01135.
2. N6-(1,2-Dicarboxyethyl)-AMP <=> AMP. N6-(1,2-Dicarboxyethyl)-AMP <=> Fumarate + AMP (R01083, EC 4.3.2.2). Catalysed by adenylosuccinate lyase: purB.
3. AMP => ADP. Reaction R00127 or R00333.
4. ADP <=> ATP. ATP + NDP <=> ADP + Nucleoside triphosphate (R00331, EC 2.7.4.6). Catalysed by nucleoside-diphosphate kinase: ndk (V5E97_32880).

CMP-KDO biosynthesis, ribulose-5P => CMP-KDO (module M00063, complete in this genome)
1. D-Ribulose 5-phosphate <=> D-Arabinose 5-phosphate. Reaction R01530.
2. D-Arabinose 5-phosphate <=> 3-Deoxy-D-manno-octulosonate 8-phosphate. 3-Deoxy-D-manno-octulosonate 8-phosphate + Orthophosphate <=> Phosphoenolpyruvate + D-Arabinose 5-phosphate + H2O (R03254, EC 2.5.1.55). Catalysed by 2-dehydro-3-deoxyphosphooctonate aldolase (KDO 8-P synthase): kdsA (V5E97_08285).
3. 3-Deoxy-D-manno-octulosonate 8-phosphate <=> 3-Deoxy-D-manno-octulosonate. Reaction R03350.
4. 3-Deoxy-D-manno-octulosonate <=> CMP-3-deoxy-D-manno-octulosonate. CTP + 3-Deoxy-D-manno-octulosonate <=> Diphosphate + CMP-3-deoxy-D-manno-octulosonate (R03351, EC 2.7.7.38). Catalysed by 3-deoxy-manno-octulosonate cytidylyltransferase (CMP-KDO synthetase): kdsB (V5E97_18340).

Assimilatory sulfate reduction, sulfate => H2S (module M00176, complete in this genome)
1. Sulfate <=> Adenylyl sulfate. ATP + Sulfate <=> Diphosphate + Adenylyl sulfate (R00529, EC 2.7.7.4). Catalysed by bifunctional enzyme CysN/CysC: cysN (V5E97_24655); sulfate adenylyltransferase subunit 2: cysD (V5E97_24660); sulfate adenylyltransferase: cysC (V5E97_13290).
2. Adenylyl sulfate <=> 3'-Phosphoadenylyl sulfate. ATP + Adenylyl sulfate <=> ADP + 3'-Phosphoadenylyl sulfate (R00509, EC 2.7.1.25). Catalysed by bifunctional enzyme CysN/CysC: cysN.
3. 3'-Phosphoadenylyl sulfate <=> Sulfite. Reaction R02021.
4. Sulfite <=> Hydrogen sulfide. Reaction R00858 or R00859.

Assimilatory nitrate reduction, nitrate => ammonia (module M00531, complete in this genome)
1. Nitrate <=> Nitrite. Reaction R00791 or R00794 or R00796 or R00798.
2. Nitrite <=> Ammonia. Ammonia + 3 NAD+ + 2 H2O <=> Nitrite + 3 NADH + 3 H+ (R00787, EC 1.7.1.4). Catalysed by nitrite reductase [NAD(P)H]: nirB (V5E97_04180). Alternatively: Ammonia + 3 NADP+ + 2 H2O <=> Nitrite + 3 NADPH + 3 H+ (R00789, EC 1.7.1.4). Catalysed by nitrite reductase [NAD(P)H]: nirB.

Leucine biosynthesis, 2-oxoisovalerate => 2-oxoisocaproate (module M00432, complete in this genome)
1. 3-Methyl-2-oxobutanoic acid + Acetyl-CoA <=> alpha-Isopropylmalate. Reaction R01213.
2. alpha-Isopropylmalate => (2R,3S)-3-Isopropylmalate. alpha-Isopropylmalate <=> 2-Isopropylmaleate + H2O (R03968, EC 4.2.1.33). Catalysed by 3-isopropylmalate/(R)-2-methylmalate dehydratase large subunit: leuC (V5E97_26265); 3-isopropylmalate/(R)-2-methylmalate dehydratase small subunit: leuD (V5E97_26270). Then: (2R,3S)-3-Isopropylmalate <=> 2-Isopropylmaleate + H2O (R04001, EC 4.2.1.33). Catalysed by 3-isopropylmalate/(R)-2-methylmalate dehydratase large subunit: leuC; 3-isopropylmalate/(R)-2-methylmalate dehydratase small subunit: leuD.
3. (2R,3S)-3-Isopropylmalate <=> 4-Methyl-2-oxopentanoate. Reaction R04426 then R01652.

GDP-Man biosynthesis, Fru-6P => GDP-Man (module M01000, complete in this genome)
1. D-Fructose 6-phosphate <=> D-Mannose 6-phosphate. Reaction R00772.
2. D-Mannose 6-phosphate <=> D-Mannose 1-phosphate (R01818, EC 5.4.2.8). Catalysed by phosphomannomutase: glmM (V5E97_14855).
3. D-Mannose 1-phosphate <=> GDP-mannose. GTP + D-Mannose 1-phosphate <=> Diphosphate + GDP-mannose (R00885, EC 2.7.7.13). Catalysed by mannose-1-phosphate guanylyltransferase: V5E97_13630.

Pentose phosphate pathway (Pentose phosphate cycle) (module M00004, partly present)
1. beta-D-Glucose 6-phosphate <=> D-Glucono-1,5-lactone 6-phosphate. beta-D-Glucose 6-phosphate + NADP+ <=> D-Glucono-1,5-lactone 6-phosphate + NADPH + H+ (R02736, EC 1.1.1.363, 1.1.1.49). Catalysed by glucose-6-phosphate 1-dehydrogenase: zwf (V5E97_01985), zwf (V5E97_35590). Alternatively: beta-D-Glucose 6-phosphate + NAD+ <=> D-Glucono-1,5-lactone 6-phosphate + NADH + H+ (R10907, EC 1.1.1.363). Catalysed by glucose-6-phosphate 1-dehydrogenase: zwf.
2. D-Glucono-1,5-lactone 6-phosphate <=> 6-Phospho-D-gluconate. Reaction R02035.
3. 6-Phospho-D-gluconate <=> D-Ribulose 5-phosphate. 6-Phospho-D-gluconate + NADP+ <=> D-Ribulose 5-phosphate + CO2 + NADPH + H+ (R01528, EC 1.1.1.44). Catalysed by 6-phosphogluconate dehydrogenase: gnd (V5E97_00925), gnd (V5E97_36430). Alternatively: 6-Phospho-D-gluconate + NAD+ <=> D-Ribulose 5-phosphate + CO2 + NADH + H+ (R10221, EC 1.1.1.343). Catalysed by 6-phosphogluconate dehydrogenase: gnd.
4. D-Ribulose 5-phosphate <=> D-Xylulose 5-phosphate. Reaction R01529.
5. From the product of step 3: D-Ribulose 5-phosphate <=> D-Ribose 5-phosphate. Reaction R01056 (rpiA), as in step 5 of module M00007.
6. D-Ribose 5-phosphate + D-Xylulose 5-phosphate <=> Sedoheptulose 7-phosphate + D-Glyceraldehyde 3-phosphate. Reaction R01641 (V5E97_28645), as in step 3 of module M00007.
7. Sedoheptulose 7-phosphate + D-Glyceraldehyde 3-phosphate <=> D-Erythrose 4-phosphate + D-Fructose 6-phosphate. Reaction R08575 (tal), as in step 2 of module M00007.
8. D-Erythrose 4-phosphate + D-Xylulose 5-phosphate <=> D-Fructose 6-phosphate + D-Glyceraldehyde 3-phosphate. Reaction R01067 (V5E97_28645), as in step 1 of module M00007.
9. D-Fructose 6-phosphate <=> alpha-D-Glucose 6-phosphate. alpha-D-Glucose 6-phosphate <=> D-Fructose 6-phosphate (R13199, EC 5.3.1.9). Catalysed by glucose-6-phosphate isomerase: pgi (V5E97_00930).
10. alpha-D-Glucose 6-phosphate <=> beta-D-Glucose 6-phosphate (R02739, EC 5.3.1.9). Catalysed by glucose-6-phosphate isomerase: pgi.

Histidine biosynthesis, PRPP => histidine (module M00026, partly present)
1. 5-Phospho-alpha-D-ribose 1-diphosphate <=> 1-(5-Phospho-D-ribosyl)-ATP. 1-(5-Phospho-D-ribosyl)-ATP + Diphosphate <=> ATP + 5-Phospho-alpha-D-ribose 1-diphosphate (R01071, EC 2.4.2.17). Catalysed by ATP phosphoribosyltransferase: hisG (V5E97_01440).
2. 1-(5-Phospho-D-ribosyl)-ATP <=> Phosphoribosyl-AMP. 1-(5-Phospho-D-ribosyl)-ATP + H2O <=> Phosphoribosyl-AMP + Diphosphate (R04035, EC 3.6.1.31). Catalysed by phosphoribosyl-ATP pyrophosphohydrolase: hisE (V5E97_13535).
3. Phosphoribosyl-AMP <=> 5-(5-Phospho-D-ribosylaminoformimino)-1-(5-phosphoribosyl)-imidazole-4-carboxamide. Phosphoribosyl-AMP + H2O <=> 5-(5-Phospho-D-ribosylaminoformimino)-1-(5-phosphoribosyl)-imidazole-4-carboxamide (R04037, EC 3.5.4.19). Catalysed by phosphoribosyl-AMP cyclohydrolase: hisI (V5E97_18960).
4. 5-(5-Phospho-D-ribosylaminoformimino)-1-(5-phosphoribosyl)-imidazole-4-carboxamide <=> N-(5'-Phospho-D-1'-ribulosylformimino)-5-amino-1-(5''-phospho-D-ribosyl)-4-imidazolecarboxamide. Reaction R04640.
5. N-(5'-Phospho-D-1'-ribulosylformimino)-5-amino-1-(5''-phospho-D-ribosyl)-4-imidazolecarboxamide <=> D-erythro-1-(Imidazol-4-yl)glycerol 3-phosphate. N-(5'-Phospho-D-1'-ribulosylformimino)-5-amino-1-(5''-phospho-D-ribosyl)-4-imidazolecarboxamide + L-Glutamine <=> D-erythro-1-(Imidazol-4-yl)glycerol 3-phosphate + 1-(5'-Phosphoribosyl)-5-amino-4-imidazolecarboxamide + L-Glutamate (R04558, EC 4.3.2.10). Catalysed by imidazole glycerol-phosphate synthase subunit HisF: hisF (V5E97_14035); imidazole glycerol-phosphate synthase subunit HisH: hisH (V5E97_32610).
6. D-erythro-1-(Imidazol-4-yl)glycerol 3-phosphate <=> 3-(Imidazol-4-yl)-2-oxopropyl phosphate. Reaction R03457.
7. 3-(Imidazol-4-yl)-2-oxopropyl phosphate <=> L-Histidinol phosphate. L-Histidinol phosphate + 2-Oxoglutarate <=> 3-(Imidazol-4-yl)-2-oxopropyl phosphate + L-Glutamate (R03243, EC 2.6.1.9). Catalysed by histidinol-phosphate aminotransferase: hisC (V5E97_39535).
8. L-Histidinol phosphate <=> L-Histidinol. Reaction R03013.
9. L-Histidinol <=> L-Histidinal. L-Histidinol + NAD+ <=> L-Histidinal + NADH + H+ (R03012, EC 1.1.1.23). Catalysed by histidinol dehydrogenase: hisD (V5E97_39545).
10. L-Histidinal <=> L-Histidine. L-Histidinal + H2O + NAD+ <=> L-Histidine + NADH + H+ (R01163, EC 1.1.1.23). Catalysed by histidinol dehydrogenase: hisD.

Heme biosynthesis, bacteria, glutamyl-tRNA => coproporphyrin III => heme (module M00926, partly present)
1. L-Glutamyl-tRNA(Glu) <=> (S)-4-Amino-5-oxopentanoate. Reaction R04109 (hemA), as in step 2 of module M00121.
2. (S)-4-Amino-5-oxopentanoate <=> 5-Aminolevulinate. Reaction R02272.
3. 5-Aminolevulinate <=> Porphobilinogen. Reaction R00036 (hemB), as in step 4 of module M00121.
4. Porphobilinogen <=> Hydroxymethylbilane. Reaction R00084 (hemC), as in step 5 of module M00121.
5. Hydroxymethylbilane <=> Uroporphyrinogen III. Reaction R03165 (cobA), as in step 6 of module M00121.
6. Uroporphyrinogen III <=> Coproporphyrinogen III. Reaction R03197 (hemE), as in step 7 of module M00121.
7. Coproporphyrinogen III <=> Coproporphyrin III. Coproporphyrinogen III + 3 Oxygen <=> Coproporphyrin III + 3 Hydrogen peroxide (R04178, EC 1.3.3.15). Catalysed by protoporphyrinogen/coproporphyrinogen III oxidase: hemG.
8. Coproporphyrin III <=> Fe-coproporphyrin III. Fe-coproporphyrin III + 2 H+ <=> Coproporphyrin III + Fe2+ (R11329, EC 4.99.1.9). Catalysed by protoporphyrin/coproporphyrin ferrochelatase: hemH.
9. Fe-coproporphyrin III <=> Heme. Reaction R11522.

Gluconeogenesis, oxaloacetate => fructose-6P (module M00003, partly present)
1. Oxaloacetate <=> Phosphoenolpyruvate. ATP + Oxaloacetate <=> ADP + Phosphoenolpyruvate + CO2 (R00341, EC 4.1.1.49). Catalysed by phosphoenolpyruvate carboxykinase (ATP): pckA (V5E97_20780).
2. Phosphoenolpyruvate <=> 2-Phospho-D-glycerate. Reaction R00658 (eno), as in step 5 of module M00002.
3. 2-Phospho-D-glycerate <=> 3-Phospho-D-glycerate. Reaction R01518 (V5E97_17505, V5E97_38240), as in step 4 of module M00002.
4. 3-Phospho-D-glycerate <=> 3-Phospho-D-glyceroyl phosphate. Reaction R01512.
5. 3-Phospho-D-glyceroyl phosphate <=> D-Glyceraldehyde 3-phosphate. Reaction R01061 (gap), as in step 2 of module M00002.
6. D-Glyceraldehyde 3-phosphate <=> Glycerone phosphate. Reaction R01015 (tpiA), as in step 1 of module M00002.
7. Glycerone phosphate + D-Glyceraldehyde 3-phosphate <=> D-Fructose 1,6-bisphosphate. Reaction R01068.
